Tropane, piperidine and pyridine alkaloid biosynthesis in Streptococcus pneumoniae (strain AP200)
Subsystem of Path2Models BMID000000142041, a genome-scale metabolic model of Streptococcus pneumoniae (strain AP200). It holds 4 reactions and 4 genes.
The model assigns no subsystems; reactions are grouped by the KEGG pathway of their KEGG reaction, so a group may be only a fragment of its pathway. Arrows are two-way because the pipeline did not curate directions.

reaction | equation | compartment | EC | gene rule | PMID
MNXR3346_i: L-lysine carboxy-lyase (cadaverine-forming) | H(+) + L-lysinium(1+) ⇌ CO(2) + cadaverine | intracellular | 4.1.1.18 | MetaCyc_GHDB_945_MONOMER | -
MNXR7284_i: L-Lysine:NAD+ 6-oxidoreductase (deaminating) | H2O + L-lysinium(1+) + NAD(+) ⇌ H(+) + NADH(2-) + NH4(+) + allysine zwitterion | intracellular | 1.4.1.18 | - | -
MNXR317_i: (S)-2-Amino-6-oxohexanoate hydro-lyase (spontaneous) | H(+) + H2O + L-1-piperideine-6-carboxylate ⇌ allysine zwitterion | intracellular | 1.4.1.18 | - | -
MNXR32168_i: L-Phenylalanine:2-oxoglutarate aminotransferase | 2-oxoglutarate + L-phenylalanine ⇌ keto-phenylpyruvate + L-glutamate | intracellular | 2.6.1.1, 2.6.1.24, 2.6.1.42, 2.6.1.5, 2.6.1.57, 2.6.1.58, 2.6.1.60, 2.6.1.7, 2.6.1.9 | MetaCyc_GHDB_86_MONOMER or MetaCyc_GHDB_1564_MONOMER or MetaCyc_GHDB_2003_MONOMER | -

Genes: MetaCyc_GHDB_945_MONOMER, MetaCyc_GHDB_86_MONOMER, MetaCyc_GHDB_1564_MONOMER, MetaCyc_GHDB_2003_MONOMER